Methane metabolism - Methylobacterium sp. NMS14P
KEGG pathway mens00680
Organism: Methylobacterium sp. NMS14P (Prokaryotes > Bacteria > Alphaproteobacteria > Methylobacterium)
The steps and any description are KEGG's general ones. This genome's genes are matched to them by orthology.
Only part of this genome's gene assignments is listed here.
Class: Metabolism > Energy metabolism

Methane is metabolized principally by methanotrophs and methanogens in the global carbon cycle. Methanotrophs consume methane as the only source of carbon, while methanogens produce methane as a metabolic byproduct. Methylotrophs, which are microorganisms that can obtain energy for growth by oxidizing one-carbon compounds, such as methanol and methane, are situated between methanotrophs and methanogens. Methanogens can obtain energy for growth by converting a limited number of substrates to methane under anaerobic conditions. Three types of methanogenic pathways are known: CO2 to methane, methanol to methane, and acetate to methane. Methanogens use 2-mercaptoethanesulfonate (CoM; coenzyme M) as the terminal methyl carrier in methanogenesis and have four enzymes for CoM biosynthesis. Coenzyme B-Coenzyme M heterodisulfide reductase (Hdr), requiring for the final reaction steps of methanogenic pathway, is divided into two types: cytoplasmic HdrABC in most methanogens and membrane-bound HdrED in Methanosarcina species. In methanotrophs and methyltrophs methane is oxidized to form formaldehyde, which is at the diverging point for further oxidation to CO2 for energy source and assimilation for biosynthesis. There are three pathways that convert formaldehyde to C2 or C3 compounds: serine pathway, ribulose monophosphate pathway, and xylulose monophosphate pathway. The first two pathways are found in prokaryotes and the third is found in yeast. As a special case of methylotrophs, various amines can be used as carbon sources in trimethylamine metabolism.

Serine biosynthesis, glycerate-3P => serine (module M00020, partly present):
1. 3-Phospho-D-glycerate => 3-Phosphonooxypyruvate. 3-Phospho-D-glycerate + NAD+ <=> 3-Phosphonooxypyruvate + NADH + H+ (R01513, EC 1.1.1.95). Catalysed by D-3-phosphoglycerate dehydrogenase / 2-oxoglutarate reductase: serA (LOK46_07405), LOK46_23615.
2. 3-Phosphonooxypyruvate => O-Phospho-L-serine. Reaction R04173.
3. O-Phospho-L-serine => L-Serine. O-Phospho-L-serine + H2O <=> L-Serine + Orthophosphate (R00582, EC 3.1.3.3). Catalysed by phosphoserine phosphatase: serB (LOK46_24825).

Further reactions:
  2-Phospho-D-glycerate <=> Phosphoenolpyruvate. 2-Phospho-D-glycerate <=> Phosphoenolpyruvate + H2O (R00658, EC 4.2.1.11). Catalysed by enolase 1/2/3: eno (LOK46_05190).
  Phosphoenolpyruvate => Oxaloacetate. Orthophosphate + Oxaloacetate <=> H2O + Phosphoenolpyruvate + CO2 (R00345, EC 4.1.1.31). Catalysed by phosphoenolpyruvate carboxylase: LOK46_19390, LOK46_27365.
  Oxaloacetate => (S)-Malate. (S)-Malate + NAD+ <=> Oxaloacetate + NADH + H+ (R00342, EC 1.1.1.37). Catalysed by malate dehydrogenase: mdh (LOK46_04860).
  (S)-Malate => L-Malyl-CoA. ATP + (S)-Malate + CoA <=> ADP + Orthophosphate + L-Malyl-CoA (R01256, EC 6.2.1.9). Catalysed by malate-CoA ligase subunit alpha: sucD (LOK46_19395); malate-CoA ligase subunit beta: LOK46_19400.
  Formylmethanofuran => 5-Formyl-5,6,7,8-tetrahydromethanopterin. Formylmethanofuran + 5,6,7,8-Tetrahydromethanopterin <=> Methanofuran + 5-Formyl-5,6,7,8-tetrahydromethanopterin (R03390, EC 2.3.1.101). Catalysed by formylmethanofuran--tetrahydromethanopterin N-formyltransferase: fhcD (LOK46_02850).
  5-Formyl-5,6,7,8-tetrahydromethanopterin <=> 5,10-Methenyltetrahydromethanopterin. 5,10-Methenyltetrahydromethanopterin + H2O <=> 5-Formyl-5,6,7,8-tetrahydromethanopterin + H+ (R03464, EC 3.5.4.27). Catalysed by methenyltetrahydromethanopterin cyclohydrolase: mch (LOK46_02880).
  (2R)-3-Sulfolactate => 3-Sulfopyruvate. (2R)-3-Sulfolactate + NAD+ <=> 3-Sulfopyruvate + NADH + H+ (R07136, EC 1.1.1.37). Catalysed by malate dehydrogenase: mdh.
  Glycerone phosphate <=> D-Fructose 1,6-bisphosphate. D-Fructose 1,6-bisphosphate <=> Glycerone phosphate + D-Glyceraldehyde 3-phosphate (R01068, EC 4.1.2.13). Catalysed by fructose-bisphosphate aldolase, class II: fba (LOK46_00785); fructose-bisphosphate aldolase, class I: LOK46_05805.
  D-Fructose 1,6-bisphosphate => D-Fructose 6-phosphate. D-Fructose 1,6-bisphosphate + H2O <=> D-Fructose 6-phosphate + Orthophosphate (R00762, EC 3.1.3.11). Catalysed by fructose-1,6-bisphosphatase II / sedoheptulose-1,7-bisphosphatase: glpX (LOK46_15750).
  Methanol => Formaldehyde. Methanol + 2 Ferricytochrome cL <=> Formaldehyde + 2 Ferrocytochrome cL + 2 H+ (R01146, EC 1.1.2.7). Catalysed by methanol dehydrogenase (cytochrome c) subunit 1: LOK46_22645; methanol dehydrogenase (cytochrome c) subunit 2: LOK46_22630.
  5,10-Methylenetetrahydromethanopterin => 5,10-Methenyltetrahydromethanopterin. 5,10-Methylenetetrahydromethanopterin + NADP+ <=> 5,10-Methenyltetrahydromethanopterin + NADPH (R08059, EC 1.5.1.-). Catalysed by methylene-tetrahydromethanopterin dehydrogenase: LOK46_02870.
  2-Phospho-D-glycerate <=> 3-Phospho-D-glycerate (R01518, EC 5.4.2.12). Catalysed by 2,3-bisphosphoglycerate-independent phosphoglycerate mutase: gpmI (LOK46_25290).
  Formate => CO2. Formate + NAD+ <=> H+ + CO2 + NADH (R00519, EC 1.17.1.9). Catalysed by formate dehydrogenase major subunit: fdnG (LOK46_05715), fdhF (LOK46_26795).
  Methylamine => N-Methyl-L-glutamate. Methylamine + L-Glutamate <=> Ammonia + N-Methyl-L-glutamate (R01586, EC 2.1.1.21). Catalysed by methylamine---glutamate N-methyltransferase subunit A: LOK46_25830.

Other genes on the map:
  LOK46_22600: VWA domain-containing protein [K16259]

Modules complete in this genome:
  Formaldehyde assimilation, serine pathway (M00346)
